Transport in Levilactobacillus brevis
Subsystem of Lactobacillus brevis strain 3M004 (Tjmoutinho/Lactobacillus), a genome-scale metabolic model of Levilactobacillus brevis. It holds 116 reactions and 94 genes.
The model file names no subsystems; reactions are grouped by the subsystem or pathway that their identifiers have in BiGG, VMH, KEGG or MetaCyc, so a group may be only a fragment of its pathway.

1. hydrogenase (ubiquinone-8: 2 protons), EC 1.18.99.1
   2 H+ [cytosol] + H2 [cytosol] + Ubiquinone-8 [cytosol] → 2 H+ [extracellular] + Ubiquinol-8 [cytosol]
   Genes: 1580_._128_._peg_._1481

2. L-methionine R-oxide transport via ABC system
   H2O [cytosol] + ATP [cytosol] + L-methionine R-oxide [extracellular] → ADP [cytosol] + Phosphate [cytosol] + H+ [cytosol] + L-methionine R-oxide [cytosol]
   Genes: 1580_._128_._peg_._1009 and 1580_._128_._peg_._1011

3. Lead (Pb+2) ABC transporter
   H2O [cytosol] + ATP [cytosol] + Pb [cytosol] → ADP [cytosol] + Phosphate [cytosol] + H+ [cytosol] + Pb [extracellular]
   Genes: 1580_._128_._peg_._1838 or 1580_._128_._peg_._1842

4. glycine transport in/out via proton symport, EC 2.A.3.1.-
   Glycine [extracellular] + H+ [extracellular] ⇌ Glycine [cytosol] + H+ [cytosol]
   Genes: 1580_._128_._peg_._2231 or 1580_._128_._peg_._617

5. oligopeptide-transporting ATPase, EC 3.6.3.23, 3.A.1.5.-
   H2O [cytosol] + ATP [cytosol] + L-alanylglycine [extracellular] → ADP [cytosol] + Phosphate [cytosol] + H+ [cytosol] + L-alanylglycine [cytosol]
   Genes: (1580_._128_._peg_._1159 or 1580_._128_._peg_._1589) or (1580_._128_._peg_._1161 or 1580_._128_._peg_._1591) or (1580_._128_._peg_._1158 or 1580_._128_._peg_._1590) or (1580_._128_._peg_._1007 or 1580_._128_._peg_._1019 or 1580_._128_._peg_._1162 or 1580_._128_._peg_._1360 or 1580_._128_._peg_._1363 or 1580_._128_._peg_._1373 or 1580_._128_._peg_._1593 or 1580_._128_._peg_._1594 or 1580_._128_._peg_._2081 or 1580_._128_._peg_._2260 or 1580_._128_._peg_._494 or 1580_._128_._peg_._785)

6. Dipeptide transport via ABC system (ala-thr), EC 3.A.1.5.-
   H2O [cytosol] + ATP [cytosol] + ala-L-Thr-L [extracellular] → ADP [cytosol] + Phosphate [cytosol] + H+ [cytosol] + ala-L-Thr-L [cytosol]
   Genes: (1580_._128_._peg_._1159 or 1580_._128_._peg_._1589) or (1580_._128_._peg_._1161 or 1580_._128_._peg_._1591) or (1580_._128_._peg_._1158 or 1580_._128_._peg_._1590) or (1580_._128_._peg_._1007 or 1580_._128_._peg_._1019 or 1580_._128_._peg_._1162 or 1580_._128_._peg_._1360 or 1580_._128_._peg_._1363 or 1580_._128_._peg_._1373 or 1580_._128_._peg_._1593 or 1580_._128_._peg_._1594 or 1580_._128_._peg_._2081 or 1580_._128_._peg_._2260 or 1580_._128_._peg_._494 or 1580_._128_._peg_._785)

7. Dipeptide transport via ABC system (ala-glu), EC 3.A.1.5.-
   H2O [cytosol] + ATP [cytosol] + ala-L-glu-L [extracellular] → ADP [cytosol] + Phosphate [cytosol] + H+ [cytosol] + ala-L-glu-L [cytosol]
   Genes: (1580_._128_._peg_._1159 or 1580_._128_._peg_._1589) or (1580_._128_._peg_._1161 or 1580_._128_._peg_._1591) or (1580_._128_._peg_._1158 or 1580_._128_._peg_._1590) or (1580_._128_._peg_._1007 or 1580_._128_._peg_._1019 or 1580_._128_._peg_._1162 or 1580_._128_._peg_._1360 or 1580_._128_._peg_._1363 or 1580_._128_._peg_._1373 or 1580_._128_._peg_._1593 or 1580_._128_._peg_._1594 or 1580_._128_._peg_._2081 or 1580_._128_._peg_._2260 or 1580_._128_._peg_._494 or 1580_._128_._peg_._785)

8. salicin transport via PEP:Pyr PTS
   Phosphoenolpyruvate [cytosol] + Salicin [extracellular] ⇌ Pyruvate [cytosol] + Salicin-6P [cytosol]
   Genes: 1580_._128_._peg_._1398

9. D-glucosamine transport via PEP:Pyr PTS
   Phosphoenolpyruvate [cytosol] + GLUM [extracellular] ⇌ Pyruvate [cytosol] + D-Glucosamine phosphate [cytosol]
   Genes: 1580_._128_._peg_._1398

10. D-fructose transport via PEP:Pyr PTS
   Phosphoenolpyruvate [cytosol] + D-Fructose [extracellular] ⇌ Pyruvate [cytosol] + D-fructose-1-phosphate [cytosol]
   Genes: 1580_._128_._peg_._1398

11. mannitol transport via PEP:Pyr PTS
   Phosphoenolpyruvate [cytosol] + D-Mannitol [extracellular] ⇌ Pyruvate [cytosol] + D-mannitol-1-phosphate [cytosol]
   Genes: 1580_._128_._peg_._1398

12. maltose transport via PEP:Pyr PTS
   Phosphoenolpyruvate [cytosol] + Maltose [extracellular] ⇌ Pyruvate [cytosol] + maltose-6-phosphate [cytosol]
   Genes: 1580_._128_._peg_._1398

13. sucrose transport via PEP:Pyr PTS
   Phosphoenolpyruvate [cytosol] + Sucrose [extracellular] ⇌ Pyruvate [cytosol] + 6-Phosphosucrose [cytosol]
   Genes: 1580_._128_._peg_._1398

14. Galactitol transport via PEP:Pyr PTS
   Phosphoenolpyruvate [cytosol] + Dulcose [extracellular] ⇌ Pyruvate [cytosol] + Galactitol 1-phosphate [cytosol]
   Genes: 1580_._128_._peg_._1398

15. N-Acetyl-D-glucosamine transport via PEP:Pyr PTS
   Phosphoenolpyruvate [cytosol] + N-Acetyl-D-glucosamine [extracellular] ⇌ Pyruvate [cytosol] + N-Acetyl-D-glucosamine 6-phosphate [cytosol]
   Genes: 1580_._128_._peg_._1398

16. arbutin transport via PEP:Pyr PTS
   Phosphoenolpyruvate [cytosol] + Ursin [extracellular] ⇌ Pyruvate [cytosol] + Arbutin-6P [cytosol]
   Genes: 1580_._128_._peg_._1398

17. D-sorbitol transport via PEP:Pyr PTS
   Phosphoenolpyruvate [cytosol] + Sorbitol [extracellular] ⇌ Pyruvate [cytosol] + Sorbitol 6-phosphate [cytosol]
   Genes: 1580_._128_._peg_._1398

18. D-mannose transport via PEP:Pyr PTS
   Phosphoenolpyruvate [cytosol] + D-Mannose [extracellular] ⇌ Pyruvate [cytosol] + D-mannose-6-phosphate [cytosol]
   Genes: 1580_._128_._peg_._1926 or (1580_._128_._peg_._1398 and 1580_._128_._peg_._1923 and 1580_._128_._peg_._1924 and 1580_._128_._peg_._1925)

19. D-glucose transport via PEP:Pyr PTS
   D-Glucose [extracellular] + Phosphoenolpyruvate [cytosol] ⇌ Pyruvate [cytosol] + D-glucose-6-phosphate [cytosol]
   Genes: 1580_._128_._peg_._1398

20. trehalose transport via PEP:Pyr PTS
   Phosphoenolpyruvate [cytosol] + TRHL [extracellular] ⇌ Pyruvate [cytosol] + Trehalose 6-phosphate [cytosol]
   Genes: 1580_._128_._peg_._1398

21. Cadmium-translocating P-type ATPase, EC 3.6.3.3, 3.6.3.46, 3.A.3.-.-
   H2O [cytosol] + ATP [cytosol] + Cd2+ [cytosol] → ADP [cytosol] + Phosphate [cytosol] + H+ [cytosol] + Cd2+ [extracellular]
   Genes: 1580_._128_._peg_._1838 or 1580_._128_._peg_._1842

22. H2Ot5
   H2O [cytosol] → H2O [extracellular]

23. glycerol-3-phosphate transport in via proton symport
   H+ [extracellular] + Glycerol-3-phosphate [extracellular] ⇌ H+ [cytosol] + Glycerol-3-phosphate [cytosol]
   Genes: 1580_._128_._peg_._1233 or 1580_._128_._peg_._641

24. L-arabinose transport via proton symport
   H+ [extracellular] + L-Arabinose [extracellular] ⇌ H+ [cytosol] + L-Arabinose [cytosol]
   Genes: 1580_._128_._peg_._1567

25. oligopeptide-transporting ATPase, EC 3.6.3.23, 3.A.1.5.-
   H2O [cytosol] + ATP [cytosol] + Cys-Gly [extracellular] → ADP [cytosol] + Phosphate [cytosol] + H+ [cytosol] + Cys-Gly [cytosol]
   Genes: (1580_._128_._peg_._1159 or 1580_._128_._peg_._1589) or (1580_._128_._peg_._1161 or 1580_._128_._peg_._1591) or (1580_._128_._peg_._1158 or 1580_._128_._peg_._1590) or (1580_._128_._peg_._1007 or 1580_._128_._peg_._1019 or 1580_._128_._peg_._1162 or 1580_._128_._peg_._1360 or 1580_._128_._peg_._1363 or 1580_._128_._peg_._1373 or 1580_._128_._peg_._1593 or 1580_._128_._peg_._1594 or 1580_._128_._peg_._2081 or 1580_._128_._peg_._2260 or 1580_._128_._peg_._494 or 1580_._128_._peg_._785)

26. D-gluconate transport via proton symport, reversible
   H+ [extracellular] + GLCN [extracellular] ⇌ H+ [cytosol] + GLCN [cytosol]
   Genes: 1580_._128_._peg_._1422 or 1580_._128_._peg_._1431

27. Ammonia transport via diffusion
   NH3 [extracellular] ⇌ NH3 [cytosol]
   Genes: 1580_._128_._peg_._245

28. arginine/ornithine antiporter
   L-Arginine [extracellular] + Ornithine [cytosol] ⇌ L-Arginine [cytosol] + Ornithine [extracellular]
   Genes: 1580_._128_._peg_._1578 or 1580_._128_._peg_._934 or 1580_._128_._peg_._937 or 1580_._128_._peg_._940

29. nickel transport via ABC system, EC 3.6.3.24, 7.2.2.i
   H2O [cytosol] + ATP [cytosol] + Ni2+ [extracellular] → ADP [cytosol] + Phosphate [cytosol] + H+ [cytosol] + Ni2+ [cytosol]
   Genes: 1580_._128_._peg_._1682

30. hexanesulfonate transport via ABC system
   H2O [cytosol] + ATP [cytosol] + hexanesulfonate [extracellular] → ADP [cytosol] + Phosphate [cytosol] + H+ [cytosol] + hexanesulfonate [cytosol]
   Genes: 1580_._128_._peg_._1877 and 1580_._128_._peg_._816

31. iron (II) transport via ABC system
   H2O [cytosol] + ATP [cytosol] + Fe2+ [extracellular] → ADP [cytosol] + Phosphate [cytosol] + H+ [cytosol] + Fe2+ [cytosol]
   Genes: 1580_._128_._peg_._476

32. NMN permease
   Nicotinamide ribonucleotide [extracellular] ⇌ Nicotinamide ribonucleotide [cytosol]
   Genes: 1580_._128_._peg_._453

33. oligopeptide-transporting ATPase, EC 3.6.3.23, 3.A.1.5.-
   H2O [cytosol] + ATP [cytosol] + Gly-Met [extracellular] → ADP [cytosol] + Phosphate [cytosol] + H+ [cytosol] + Gly-Met [cytosol]
   Genes: (1580_._128_._peg_._1159 or 1580_._128_._peg_._1589) or (1580_._128_._peg_._1161 or 1580_._128_._peg_._1591) or (1580_._128_._peg_._1158 or 1580_._128_._peg_._1590) or (1580_._128_._peg_._1007 or 1580_._128_._peg_._1019 or 1580_._128_._peg_._1162 or 1580_._128_._peg_._1360 or 1580_._128_._peg_._1363 or 1580_._128_._peg_._1373 or 1580_._128_._peg_._1593 or 1580_._128_._peg_._1594 or 1580_._128_._peg_._2081 or 1580_._128_._peg_._2260 or 1580_._128_._peg_._494 or 1580_._128_._peg_._785)

34. phosphate-transporting ATPase, EC 3.6.3.27, 3.A.1.7.-, 7.3.2.1
   H2O [cytosol] + ATP [cytosol] + Phosphate [extracellular] ⇌ ADP [cytosol] + 2 Phosphate [cytosol] + H+ [cytosol]
   Genes: (1580_._128_._peg_._1998 or 1580_._128_._peg_._3) and (1580_._128_._peg_._1999 or 1580_._128_._peg_._4) and (1580_._128_._peg_._2000 or 1580_._128_._peg_._5) and (1580_._128_._peg_._2001 or 1580_._128_._peg_._2002 or 1580_._128_._peg_._6)

35. nonpolar-amino-acid-transporting ATPase, EC 3.6.3.22
   H2O [cytosol] + ATP [cytosol] + L-Methionine [extracellular] → ADP [cytosol] + Phosphate [cytosol] + L-Methionine [cytosol] + H+ [cytosol]
   Genes: 1580_._128_._peg_._1009 and 1580_._128_._peg_._1011

36. cytochrome oxidase bo3 (ubiquinol-8: 2.5 protons)
   0.5 O2 [cytosol] + 2.5 H+ [cytosol] + Ubiquinol-8 [cytosol] → H2O [cytosol] + 2.5 H+ [extracellular] + Ubiquinone-8 [cytosol]
   Genes: 1580_._128_._peg_._1480 and 1580_._128_._peg_._1481

37. Choline ABC transport
   H2O [cytosol] + ATP [cytosol] + Choline sulfate [extracellular] → ADP [cytosol] + Phosphate [cytosol] + H+ [cytosol] + Choline sulfate [cytosol]
   Genes: 1580_._128_._peg_._1816

38. zinc transport via ABC system, EC 3.A.1.15.-, 7.2.2.s
   H2O [cytosol] + ATP [cytosol] + Zn2+ [extracellular] → ADP [cytosol] + Phosphate [cytosol] + Zn2+ [cytosol] + H+ [cytosol]
   Genes: 1580_._128_._peg_._2413

39. choline transport via ABC system
   H2O [cytosol] + ATP [cytosol] + Choline [extracellular] → ADP [cytosol] + Phosphate [cytosol] + H+ [cytosol] + Choline [cytosol]
   Genes: 1580_._128_._peg_._1816

40. oligopeptide-transporting ATPase, EC 3.6.3.23, 3.A.1.5.-
   H2O [cytosol] + ATP [cytosol] + ala-L-asp-L [extracellular] → ADP [cytosol] + Phosphate [cytosol] + H+ [cytosol] + ala-L-asp-L [cytosol]
   Genes: (1580_._128_._peg_._1159 or 1580_._128_._peg_._1589) or (1580_._128_._peg_._1161 or 1580_._128_._peg_._1591) or (1580_._128_._peg_._1158 or 1580_._128_._peg_._1590) or (1580_._128_._peg_._1007 or 1580_._128_._peg_._1019 or 1580_._128_._peg_._1162 or 1580_._128_._peg_._1360 or 1580_._128_._peg_._1363 or 1580_._128_._peg_._1373 or 1580_._128_._peg_._1593 or 1580_._128_._peg_._1594 or 1580_._128_._peg_._2081 or 1580_._128_._peg_._2260 or 1580_._128_._peg_._494 or 1580_._128_._peg_._785)

41. ethanesulfonate transport via ABC system
   H2O [cytosol] + ATP [cytosol] + ethanesulfonate [extracellular] → ADP [cytosol] + Phosphate [cytosol] + H+ [cytosol] + ethanesulfonate [cytosol]
   Genes: 1580_._128_._peg_._1877 and 1580_._128_._peg_._816

42. ATP phosphohydrolase (taurine-importing), EC 3.6.3.36, 3.A.1.17.-
   H2O [cytosol] + ATP [cytosol] + Taurine [extracellular] → ADP [cytosol] + Phosphate [cytosol] + H+ [cytosol] + Taurine [cytosol]
   Genes: 1580_._128_._peg_._1877 and 1580_._128_._peg_._816

43. 2-dehydro-3-deoxy-D-gluconate transport via proton symport, reversible
   H+ [extracellular] + 2-keto-3-deoxygluconate [extracellular] ⇌ H+ [cytosol] + 2-keto-3-deoxygluconate [cytosol]
   Genes: 1580_._128_._peg_._1781

44. Gly-Phe ABC transporters, EC 3.A.1.5.-
   H2O [cytosol] + ATP [cytosol] + Gly-Phe [extracellular] → ADP [cytosol] + Phosphate [cytosol] + H+ [cytosol] + Gly-Phe [cytosol]
   Genes: (1580_._128_._peg_._1159 or 1580_._128_._peg_._1589) or (1580_._128_._peg_._1161 or 1580_._128_._peg_._1591) or (1580_._128_._peg_._1158 or 1580_._128_._peg_._1590) or (1580_._128_._peg_._1007 or 1580_._128_._peg_._1019 or 1580_._128_._peg_._1162 or 1580_._128_._peg_._1360 or 1580_._128_._peg_._1363 or 1580_._128_._peg_._1373 or 1580_._128_._peg_._1593 or 1580_._128_._peg_._1594 or 1580_._128_._peg_._2081 or 1580_._128_._peg_._2260 or 1580_._128_._peg_._494 or 1580_._128_._peg_._785)

45. D-serine transport via proton symport, EC 2.A.3.1.-
   H+ [extracellular] + D-Serine [extracellular] ⇌ H+ [cytosol] + D-Serine [cytosol]
   Genes: 1580_._128_._peg_._2231 or 1580_._128_._peg_._617

46. 4-aminobutyrate/glutamate antiport
   L-Glutamate [extracellular] + GABA [cytosol] ⇌ L-Glutamate [cytosol] + GABA [extracellular]
   Genes: 1580_._128_._peg_._459

47. GLUt2
   L-Glutamate [extracellular] + H+ [extracellular] ⇌ L-Glutamate [cytosol] + H+ [cytosol]
   Genes: 1580_._128_._peg_._689

48. SERt2, EC 2.A.42.-.-
   L-Serine [extracellular] + H+ [extracellular] ⇌ L-Serine [cytosol] + H+ [cytosol]
   Genes: 1580_._128_._peg_._2231 or 1580_._128_._peg_._617

49. D-xylose transport in via proton symport
   H+ [extracellular] + Xylose [extracellular] ⇌ H+ [cytosol] + Xylose [cytosol]
   Genes: 1580_._128_._peg_._1567 or (1580_._128_._peg_._1307 or 1580_._128_._peg_._1825 or 1580_._128_._peg_._2402 or 1580_._128_._peg_._792) or (1580_._128_._peg_._1149 or 1580_._128_._peg_._767)

50. D-methionine transport via ABC system, EC 7.4.2.j
   H2O [cytosol] + ATP [cytosol] + D-Methionine [extracellular] → ADP [cytosol] + Phosphate [cytosol] + H+ [cytosol] + D-Methionine [cytosol]
   Genes: 1580_._128_._peg_._1009 and 1580_._128_._peg_._1011

51. Aspartate-H+ symport
   L-Aspartate [extracellular] + H+ [extracellular] ⇌ L-Aspartate [cytosol] + H+ [cytosol]
   Genes: 1580_._128_._peg_._689

52. Butyro-betaine ABC transport
   H2O [cytosol] + ATP [cytosol] + Butyro-betaine [extracellular] → ADP [cytosol] + Phosphate [cytosol] + H+ [cytosol] + Butyro-betaine [cytosol]
   Genes: 1580_._128_._peg_._1857 and 1580_._128_._peg_._1857 and 1580_._128_._peg_._1858

53. Gly-Cys ABC transporters, EC 3.A.1.5.-
   H2O [cytosol] + ATP [cytosol] + Gly-Cys [extracellular] → ADP [cytosol] + Phosphate [cytosol] + H+ [cytosol] + Gly-Cys [cytosol]
   Genes: (1580_._128_._peg_._1159 or 1580_._128_._peg_._1589) or (1580_._128_._peg_._1161 or 1580_._128_._peg_._1591) or (1580_._128_._peg_._1158 or 1580_._128_._peg_._1590) or (1580_._128_._peg_._1007 or 1580_._128_._peg_._1019 or 1580_._128_._peg_._1162 or 1580_._128_._peg_._1360 or 1580_._128_._peg_._1363 or 1580_._128_._peg_._1373 or 1580_._128_._peg_._1593 or 1580_._128_._peg_._1594 or 1580_._128_._peg_._2081 or 1580_._128_._peg_._2260 or 1580_._128_._peg_._494 or 1580_._128_._peg_._785)

54. Xanthine ion-coupled transport, EC 2.A.40.-.-
   H+ [extracellular] + XAN [extracellular] ⇌ H+ [cytosol] + XAN [cytosol]
   Genes: 1580_._128_._peg_._1665 or 1580_._128_._peg_._451

55. oligopeptide-transporting ATPase, EC 3.6.3.23, 3.A.1.5.-
   H2O [cytosol] + ATP [cytosol] + Gly-Gln [extracellular] → ADP [cytosol] + Phosphate [cytosol] + H+ [cytosol] + Gly-Gln [cytosol]
   Genes: (1580_._128_._peg_._1159 or 1580_._128_._peg_._1589) or (1580_._128_._peg_._1161 or 1580_._128_._peg_._1591) or (1580_._128_._peg_._1158 or 1580_._128_._peg_._1590) or (1580_._128_._peg_._1007 or 1580_._128_._peg_._1019 or 1580_._128_._peg_._1162 or 1580_._128_._peg_._1360 or 1580_._128_._peg_._1363 or 1580_._128_._peg_._1373 or 1580_._128_._peg_._1593 or 1580_._128_._peg_._1594 or 1580_._128_._peg_._2081 or 1580_._128_._peg_._2260 or 1580_._128_._peg_._494 or 1580_._128_._peg_._785)

56. allantoin transport in via proton symport
   H+ [extracellular] + Allantoin [extracellular] ⇌ H+ [cytosol] + Allantoin [cytosol]
   Genes: 1580_._128_._peg_._1693 or 1580_._128_._peg_._723

57. riboflavin transport in via proton symport
   H+ [extracellular] + Riboflavin [extracellular] ⇌ H+ [cytosol] + Riboflavin [cytosol]
   Genes: 1580_._128_._peg_._159

58. D-alanine transport via proton symport, EC 2.A.3.1.-
   H+ [extracellular] + D-Alanine [extracellular] ⇌ H+ [cytosol] + D-Alanine [cytosol]
   Genes: (1580_._128_._peg_._2231 or 1580_._128_._peg_._617) or (1580_._128_._peg_._2231 or 1580_._128_._peg_._617)

59. D-galactose transport in via proton symport
   H+ [extracellular] + Galactose [extracellular] ⇌ H+ [cytosol] + Galactose [cytosol]
   Genes: 1580_._128_._peg_._1567 or 1580_._128_._peg_._1433

60. cytosine transport in via proton symport
   H+ [extracellular] + Cytosine [extracellular] ⇌ H+ [cytosol] + Cytosine [cytosol]
   Genes: 1580_._128_._peg_._1693 or 1580_._128_._peg_._723

61. Thiamine transporter
   H+ [extracellular] + Thiamin [extracellular] ⇌ H+ [cytosol] + Thiamin [cytosol]
   Genes: 1580_._128_._peg_._1693 or 1580_._128_._peg_._723

62. Isethionate transport via ABC system
   H2O [cytosol] + ATP [cytosol] + Isethionate [extracellular] → ADP [cytosol] + Phosphate [cytosol] + H+ [cytosol] + Isethionate [cytosol]
   Genes: 1580_._128_._peg_._1877 and 1580_._128_._peg_._816

63. butanesulfonate transport via ABC system
   H2O [cytosol] + ATP [cytosol] + butanesulfonate [extracellular] → ADP [cytosol] + Phosphate [cytosol] + H+ [cytosol] + butanesulfonate [cytosol]
   Genes: 1580_._128_._peg_._1877 and 1580_._128_._peg_._816

64. L-lysine reversible transport via proton symport
   L-Lysine [extracellular] + H+ [extracellular] ⇌ L-Lysine [cytosol] + H+ [cytosol]
   Genes: 1580_._128_._peg_._1536

65. Glycine betaine transport via ABC system, EC 3.A.1.12.-
   H2O [cytosol] + ATP [cytosol] + BET [extracellular] → ADP [cytosol] + Phosphate [cytosol] + H+ [cytosol] + BET [cytosol]
   Genes: (1580_._128_._peg_._1857 and 1580_._128_._peg_._1857 and 1580_._128_._peg_._1858) or 1580_._128_._peg_._1858

66. Gly-Try ABC transporters, EC 3.A.1.5.-
   H2O [cytosol] + ATP [cytosol] + Gly-Tyr [extracellular] → ADP [cytosol] + Phosphate [cytosol] + H+ [cytosol] + Gly-Tyr [cytosol]
   Genes: (1580_._128_._peg_._1159 or 1580_._128_._peg_._1589) or (1580_._128_._peg_._1161 or 1580_._128_._peg_._1591) or (1580_._128_._peg_._1158 or 1580_._128_._peg_._1590) or (1580_._128_._peg_._1007 or 1580_._128_._peg_._1019 or 1580_._128_._peg_._1162 or 1580_._128_._peg_._1360 or 1580_._128_._peg_._1363 or 1580_._128_._peg_._1373 or 1580_._128_._peg_._1593 or 1580_._128_._peg_._1594 or 1580_._128_._peg_._2081 or 1580_._128_._peg_._2260 or 1580_._128_._peg_._494 or 1580_._128_._peg_._785)

67. ATP phosphohydrolase (ferric-ion-transporting), EC 3.6.3.30, 7.2.2.e
   H2O [cytosol] + ATP [cytosol] + fe3 [extracellular] → ADP [cytosol] + Phosphate [cytosol] + H+ [cytosol] + fe3 [cytosol]

68. Proton sodium antiport
   H+ [cytosol] + Na+ [extracellular] ⇌ H+ [extracellular] + Na+ [cytosol]
   Genes: (1580_._128_._peg_._1755 or 1580_._128_._peg_._2375) or (1580_._128_._peg_._1587 or 1580_._128_._peg_._2045 or 1580_._128_._peg_._279 or 1580_._128_._peg_._929) or (1580_._128_._peg_._1587 or 1580_._128_._peg_._2045 or 1580_._128_._peg_._279 or 1580_._128_._peg_._929)

69. manganese transport in via proton symport, EC 2.A.55.-.-
   Mn2+ [extracellular] + H+ [extracellular] → Mn2+ [cytosol] + H+ [cytosol]
   Genes: 1580_._128_._peg_._1687 or 1580_._128_._peg_._1776 or 1580_._128_._peg_._1893

70. cobalt transport in/out via permease (no H+)
   Co2+ [cytosol] ⇌ Co2+ [extracellular]
   Genes: 1580_._128_._peg_._1799 or 1580_._128_._peg_._854

71. arsenobetaine transport in via ABC system
   H2O [cytosol] + ATP [cytosol] + ARSENOBETAINE [extracellular] → ADP [cytosol] + Phosphate [cytosol] + H+ [cytosol] + ARSENOBETAINE [cytosol]
   Genes: 1580_._128_._peg_._1857 and 1580_._128_._peg_._1857 and 1580_._128_._peg_._1858

72. L-methionine S-oxide transport via ABC system
   H2O [cytosol] + ATP [cytosol] + L-Methionine S-oxide [extracellular] → ADP [cytosol] + Phosphate [cytosol] + H+ [cytosol] + L-Methionine S-oxide [cytosol]
   Genes: 1580_._128_._peg_._1009 and 1580_._128_._peg_._1011

73. Mercury (Hg+2) ABC transporter
   H2O [cytosol] + ATP [cytosol] + Hg2+ [cytosol] → ADP [cytosol] + Phosphate [cytosol] + H+ [cytosol] + Hg2+ [extracellular]
   Genes: 1580_._128_._peg_._1838 or 1580_._128_._peg_._1842

74. oligopeptide-transporting ATPase, EC 3.6.3.23, 3.A.1.5.-
   H2O [cytosol] + ATP [cytosol] + Ala-Leu [extracellular] → ADP [cytosol] + Phosphate [cytosol] + H+ [cytosol] + Ala-Leu [cytosol]
   Genes: (1580_._128_._peg_._1159 or 1580_._128_._peg_._1589) or (1580_._128_._peg_._1161 or 1580_._128_._peg_._1591) or (1580_._128_._peg_._1158 or 1580_._128_._peg_._1590) or (1580_._128_._peg_._1007 or 1580_._128_._peg_._1019 or 1580_._128_._peg_._1162 or 1580_._128_._peg_._1360 or 1580_._128_._peg_._1363 or 1580_._128_._peg_._1373 or 1580_._128_._peg_._1593 or 1580_._128_._peg_._1594 or 1580_._128_._peg_._2081 or 1580_._128_._peg_._2260 or 1580_._128_._peg_._494 or 1580_._128_._peg_._785)

75. cysteate transport via ABC system
   H2O [cytosol] + ATP [cytosol] + L-Cysteate [extracellular] → ADP [cytosol] + Phosphate [cytosol] + H+ [cytosol] + L-Cysteate [cytosol]
   Genes: 1580_._128_._peg_._1877 and 1580_._128_._peg_._816

76. oligopeptide-transporting ATPase, EC 3.6.3.23
   H2O [cytosol] + ATP [cytosol] + gly-asp-L [extracellular] → ADP [cytosol] + Phosphate [cytosol] + H+ [cytosol] + gly-asp-L [cytosol]
   Genes: (1580_._128_._peg_._1159 or 1580_._128_._peg_._1589) or (1580_._128_._peg_._1161 or 1580_._128_._peg_._1591) or (1580_._128_._peg_._1158 or 1580_._128_._peg_._1590) or (1580_._128_._peg_._1007 or 1580_._128_._peg_._1019 or 1580_._128_._peg_._1162 or 1580_._128_._peg_._1360 or 1580_._128_._peg_._1363 or 1580_._128_._peg_._1373 or 1580_._128_._peg_._1593 or 1580_._128_._peg_._1594 or 1580_._128_._peg_._2081 or 1580_._128_._peg_._2260 or 1580_._128_._peg_._494 or 1580_._128_._peg_._785)

77. MOPS transport via ABC system
   H2O [cytosol] + ATP [cytosol] + MOPS [extracellular] → ADP [cytosol] + Phosphate [cytosol] + H+ [cytosol] + MOPS [cytosol]
   Genes: 1580_._128_._peg_._1877 and 1580_._128_._peg_._816

78. cytochrome oxidase bd (menaquinol-8: 2 protons)
   0.5 O2 [cytosol] + 2 H+ [cytosol] + Menaquinol 8 [cytosol] → H2O [cytosol] + 2 H+ [extracellular] + Menaquinone 8 [cytosol]
   Genes: 1580_._128_._peg_._1481 or 1580_._128_._peg_._1480

79. Hypoxanthine ion-coupled transport
   H+ [extracellular] + HYXN [extracellular] ⇌ H+ [cytosol] + HYXN [cytosol]
   Genes: 1580_._128_._peg_._1287

80. Crotono-betaine ABC transport
   H2O [cytosol] + ATP [cytosol] + crotonobetaine [extracellular] → ADP [cytosol] + Phosphate [cytosol] + H+ [cytosol] + crotonobetaine [cytosol]
   Genes: 1580_._128_._peg_._1857 and 1580_._128_._peg_._1857 and 1580_._128_._peg_._1858

81. sulfoacetate transport via ABC system
   H2O [cytosol] + ATP [cytosol] + Sulfoacetate [extracellular] → ADP [cytosol] + Phosphate [cytosol] + H+ [cytosol] + Sulfoacetate [cytosol]
   Genes: 1580_._128_._peg_._1877 and 1580_._128_._peg_._816

82. Dipeptide transport via ABC system (gly-pro-L), EC 3.A.1.5.-
   H2O [cytosol] + ATP [cytosol] + gly-pro-L [extracellular] → ADP [cytosol] + Phosphate [cytosol] + H+ [cytosol] + gly-pro-L [cytosol]
   Genes: (1580_._128_._peg_._1159 or 1580_._128_._peg_._1589) or (1580_._128_._peg_._1161 or 1580_._128_._peg_._1591) or (1580_._128_._peg_._1158 or 1580_._128_._peg_._1590) or (1580_._128_._peg_._1007 or 1580_._128_._peg_._1019 or 1580_._128_._peg_._1162 or 1580_._128_._peg_._1360 or 1580_._128_._peg_._1363 or 1580_._128_._peg_._1373 or 1580_._128_._peg_._1593 or 1580_._128_._peg_._1594 or 1580_._128_._peg_._2081 or 1580_._128_._peg_._2260 or 1580_._128_._peg_._494 or 1580_._128_._peg_._785)

83. Gly-Leu ABC transporters, EC 3.A.1.5.-
   H2O [cytosol] + ATP [cytosol] + Gly-Leu [extracellular] → ADP [cytosol] + Phosphate [cytosol] + H+ [cytosol] + Gly-Leu [cytosol]
   Genes: (1580_._128_._peg_._1159 or 1580_._128_._peg_._1589) or (1580_._128_._peg_._1161 or 1580_._128_._peg_._1591) or (1580_._128_._peg_._1158 or 1580_._128_._peg_._1590) or (1580_._128_._peg_._1007 or 1580_._128_._peg_._1019 or 1580_._128_._peg_._1162 or 1580_._128_._peg_._1360 or 1580_._128_._peg_._1363 or 1580_._128_._peg_._1373 or 1580_._128_._peg_._1593 or 1580_._128_._peg_._1594 or 1580_._128_._peg_._2081 or 1580_._128_._peg_._2260 or 1580_._128_._peg_._494 or 1580_._128_._peg_._785)

84. O2 transport via diffusion
   O2 [extracellular] ⇌ O2 [cytosol]

85. Dipeptide transport via ABC system (gly-glu)
   H2O [cytosol] + ATP [cytosol] + gly-glu-L [extracellular] → ADP [cytosol] + Phosphate [cytosol] + H+ [cytosol] + gly-glu-L [cytosol]
   Genes: (1580_._128_._peg_._1159 or 1580_._128_._peg_._1589) or (1580_._128_._peg_._1161 or 1580_._128_._peg_._1591) or (1580_._128_._peg_._1158 or 1580_._128_._peg_._1590) or (1580_._128_._peg_._1007 or 1580_._128_._peg_._1019 or 1580_._128_._peg_._1162 or 1580_._128_._peg_._1360 or 1580_._128_._peg_._1363 or 1580_._128_._peg_._1373 or 1580_._128_._peg_._1593 or 1580_._128_._peg_._1594 or 1580_._128_._peg_._2081 or 1580_._128_._peg_._2260 or 1580_._128_._peg_._494 or 1580_._128_._peg_._785)

86. methanesulfonate transport via ABC system
   H2O [cytosol] + ATP [cytosol] + methanesulfonate [extracellular] → ADP [cytosol] + Phosphate [cytosol] + H+ [cytosol] + methanesulfonate [cytosol]
   Genes: 1580_._128_._peg_._1877 and 1580_._128_._peg_._816

87. oligopeptide-transporting ATPase, EC 3.6.3.23, 3.A.1.5.-
   H2O [cytosol] + ATP [cytosol] + Ala-Gln [extracellular] → ADP [cytosol] + Phosphate [cytosol] + H+ [cytosol] + Ala-Gln [cytosol]
   Genes: (1580_._128_._peg_._1159 or 1580_._128_._peg_._1589) or (1580_._128_._peg_._1161 or 1580_._128_._peg_._1591) or (1580_._128_._peg_._1158 or 1580_._128_._peg_._1590) or (1580_._128_._peg_._1007 or 1580_._128_._peg_._1019 or 1580_._128_._peg_._1162 or 1580_._128_._peg_._1360 or 1580_._128_._peg_._1363 or 1580_._128_._peg_._1373 or 1580_._128_._peg_._1593 or 1580_._128_._peg_._1594 or 1580_._128_._peg_._2081 or 1580_._128_._peg_._2260 or 1580_._128_._peg_._494 or 1580_._128_._peg_._785)

88. Uracil permease, EC 2.A.40.-.-
   H+ [extracellular] + Uracil [extracellular] ⇌ H+ [cytosol] + Uracil [cytosol]
   Genes: (1580_._128_._peg_._1693 or 1580_._128_._peg_._723) or 1580_._128_._peg_._1552

89. ATP phosphohydrolase (polar-amino-acid-importing), EC 3.6.3.21, 7.4.2.1
   H2O [cytosol] + ATP [cytosol] + L-Glutamine [extracellular] → ADP [cytosol] + Phosphate [cytosol] + L-Glutamine [cytosol] + H+ [cytosol]
   Genes: 1580_._128_._peg_._1599 or 1580_._128_._peg_._2034

90. Dipeptide transport via ABC system (met-ala), EC 3.A.1.5.-
   H2O [cytosol] + ATP [cytosol] + met-L-ala-L [extracellular] → ADP [cytosol] + Phosphate [cytosol] + H+ [cytosol] + met-L-ala-L [cytosol]
   Genes: (1580_._128_._peg_._1159 or 1580_._128_._peg_._1589) or (1580_._128_._peg_._1161 or 1580_._128_._peg_._1591) or (1580_._128_._peg_._1158 or 1580_._128_._peg_._1590) or (1580_._128_._peg_._1007 or 1580_._128_._peg_._1019 or 1580_._128_._peg_._1162 or 1580_._128_._peg_._1360 or 1580_._128_._peg_._1363 or 1580_._128_._peg_._1373 or 1580_._128_._peg_._1593 or 1580_._128_._peg_._1594 or 1580_._128_._peg_._2081 or 1580_._128_._peg_._2260 or 1580_._128_._peg_._494 or 1580_._128_._peg_._785)

91. Dipeptide transport via ABC system (gly-asn), EC 3.A.1.5.-
   H2O [cytosol] + ATP [cytosol] + gly-asn-L [extracellular] → ADP [cytosol] + Phosphate [cytosol] + H+ [cytosol] + gly-asn-L [cytosol]
   Genes: (1580_._128_._peg_._1159 or 1580_._128_._peg_._1589) or (1580_._128_._peg_._1161 or 1580_._128_._peg_._1591) or (1580_._128_._peg_._1158 or 1580_._128_._peg_._1590) or (1580_._128_._peg_._1007 or 1580_._128_._peg_._1019 or 1580_._128_._peg_._1162 or 1580_._128_._peg_._1360 or 1580_._128_._peg_._1363 or 1580_._128_._peg_._1373 or 1580_._128_._peg_._1593 or 1580_._128_._peg_._1594 or 1580_._128_._peg_._2081 or 1580_._128_._peg_._2260 or 1580_._128_._peg_._494 or 1580_._128_._peg_._785)

92. Potassium uptake, EC 1.A.1.-.-
   K+ [extracellular] ⇌ K+ [cytosol]
   Genes: 1580_._128_._peg_._2213

93. Lactose transport via proton symport
   H+ [extracellular] + LACT [extracellular] ⇌ H+ [cytosol] + LACT [cytosol]
   Genes: 1580_._128_._peg_._1572

94. oligopeptide-transporting ATPase, EC 3.6.3.23, 3.A.1.5.-
   H2O [cytosol] + ATP [cytosol] + Ala-His [extracellular] → ADP [cytosol] + Phosphate [cytosol] + H+ [cytosol] + Ala-His [cytosol]
   Genes: (1580_._128_._peg_._1159 or 1580_._128_._peg_._1589) or (1580_._128_._peg_._1161 or 1580_._128_._peg_._1591) or (1580_._128_._peg_._1158 or 1580_._128_._peg_._1590) or (1580_._128_._peg_._1007 or 1580_._128_._peg_._1019 or 1580_._128_._peg_._1162 or 1580_._128_._peg_._1360 or 1580_._128_._peg_._1363 or 1580_._128_._peg_._1373 or 1580_._128_._peg_._1593 or 1580_._128_._peg_._1594 or 1580_._128_._peg_._2081 or 1580_._128_._peg_._2260 or 1580_._128_._peg_._494 or 1580_._128_._peg_._785)

95. thiamine transport via ABC system, EC 7.6.2.p
   H2O [cytosol] + ATP [cytosol] + Thiamin [extracellular] → ADP [cytosol] + Phosphate [cytosol] + H+ [cytosol] + Thiamin [cytosol]
   Genes: 1580_._128_._peg_._1655 and 1580_._128_._peg_._1656

96. CO2 transporter via diffusion
   CO2 [extracellular] ⇌ CO2 [cytosol]

97. Octadecanoate transport via proton symport
   H+ [extracellular] + ocdca [extracellular] → H+ [cytosol] + ocdca [cytosol]

98. M-diaminopimelic acid ABC transport, EC 7.4.2.-
   H2O [cytosol] + ATP [cytosol] + meso-2,6-Diaminopimelate [extracellular] → ADP [cytosol] + Phosphate [cytosol] + H+ [cytosol] + meso-2,6-Diaminopimelate [cytosol]

99. calcium transport in/out via proton antiporter, EC 2.A.19.-.-
   Ca2+ [extracellular] + H+ [cytosol] → Ca2+ [cytosol] + H+ [extracellular]

100. nonpolar-amino-acid-transporting ATPase, EC 3.6.3.22
   H2O [cytosol] + ATP [cytosol] + L-Valine [extracellular] → ADP [cytosol] + Phosphate [cytosol] + H+ [cytosol] + L-Valine [cytosol]

101. putrescine transport via ABC system, EC 3.6.3.31
   H2O [cytosol] + ATP [cytosol] + Putrescine [extracellular] → ADP [cytosol] + Phosphate [cytosol] + H+ [cytosol] + Putrescine [cytosol]

102. nonpolar-amino-acid-transporting ATPase, EC 3.6.3.22
   H2O [cytosol] + ATP [cytosol] + L-Isoleucine [extracellular] → ADP [cytosol] + Phosphate [cytosol] + H+ [cytosol] + L-Isoleucine [cytosol]

103. ATP phosphohydrolase (polar-amino-acid-importing), EC 3.6.3.21, 3.A.1.3.-
   H2O [cytosol] + ATP [cytosol] + L-Arginine [extracellular] → ADP [cytosol] + Phosphate [cytosol] + L-Arginine [cytosol] + H+ [cytosol]

104. Menaquinone transport
   Menaquinone 7 [extracellular] → Menaquinone 7 [cytosol]

105. spermidine transport via ABC system, EC 3.6.3.31
   H2O [cytosol] + ATP [cytosol] + Spermidine [extracellular] → ADP [cytosol] + Phosphate [cytosol] + H+ [cytosol] + Spermidine [cytosol]

106. NADH dehydrogenase (demethylmenaquinone-8 & 2.8 protons), EC 1.6.5.3
   NAD [cytosol] + 2.8 H+ [extracellular] + 2-Demethylmenaquinol 8 [cytosol] → NADH [cytosol] + 3.8 H+ [cytosol] + 2-Demethylmenaquinone 8 [cytosol]

107. L-tryptophan transport in via proton symport, EC 2.A.3.1.-
   L-Tryptophan [extracellular] + H+ [extracellular] → L-Tryptophan [cytosol] + H+ [cytosol]

108. Hexadecanoate transport via proton symport
   H+ [extracellular] + Palmitate [extracellular] → H+ [cytosol] + Palmitate [cytosol]

109. folate transport via proton simport
   H+ [extracellular] + Folate [extracellular] → H+ [cytosol] + Folate [cytosol]

110. chlorideion transport out via diffusion
   Cl- [extracellular] → Cl- [cytosol]

111. Pantothenate sodium symporter
   PAN [extracellular] + Na+ [extracellular] → PAN [cytosol] + Na+ [cytosol]

112. Heme transport via ABC system
   H2O [cytosol] + ATP [cytosol] + Heme [extracellular] → ADP [cytosol] + Phosphate [cytosol] + Heme [cytosol] + H+ [cytosol]

113. Copper transport via ABC system
   H2O [cytosol] + ATP [cytosol] + Cu2+ [extracellular] → ADP [cytosol] + Phosphate [cytosol] + Cu2+ [cytosol] + H+ [cytosol]
   Genes: 1580_._128_._peg_._1838 or 1580_._128_._peg_._1842

114. Copper-transporting ATPase, EC 3.6.3.-, 3.6.3.4, 3.A.3.-.-
   H2O [cytosol] + ATP [cytosol] + Cu2+ [cytosol] → ADP [cytosol] + Phosphate [cytosol] + Cu2+ [extracellular] + H+ [cytosol]
   Genes: 1580_._128_._peg_._1838 or 1580_._128_._peg_._1842

115. Mg2+-importing ATPase, EC 3.6.3.2, 7.2.2.m
   H2O [cytosol] + ATP [cytosol] + Mg [extracellular] → ADP [cytosol] + Phosphate [cytosol] + H+ [cytosol] + Mg [cytosol]

116. magnesium transport in/out via permease (no H+), EC 1.A.35.-.-
   Mg [cytosol] ⇌ Mg [extracellular]
   Genes: 1580_._128_._peg_._1799 or 1580_._128_._peg_._854

Genes: 1580_._128_._peg_._1481, 1580_._128_._peg_._1009, 1580_._128_._peg_._1011, 1580_._128_._peg_._1838, 1580_._128_._peg_._1842, 1580_._128_._peg_._2231, 1580_._128_._peg_._617, 1580_._128_._peg_._1159, 1580_._128_._peg_._1589, 1580_._128_._peg_._1161, 1580_._128_._peg_._1591, 1580_._128_._peg_._1158, 1580_._128_._peg_._1590, 1580_._128_._peg_._1007, 1580_._128_._peg_._1019, 1580_._128_._peg_._1162, 1580_._128_._peg_._1360, 1580_._128_._peg_._1363, 1580_._128_._peg_._1373, 1580_._128_._peg_._1593, 1580_._128_._peg_._1594, 1580_._128_._peg_._2081, 1580_._128_._peg_._2260, 1580_._128_._peg_._494, 1580_._128_._peg_._785, 1580_._128_._peg_._1398, 1580_._128_._peg_._1233, 1580_._128_._peg_._641, 1580_._128_._peg_._1567, 1580_._128_._peg_._1422, 1580_._128_._peg_._1431, 1580_._128_._peg_._245, 1580_._128_._peg_._1578, 1580_._128_._peg_._934, 1580_._128_._peg_._937, 1580_._128_._peg_._940, 1580_._128_._peg_._1682, 1580_._128_._peg_._1877, 1580_._128_._peg_._816, 1580_._128_._peg_._476, 1580_._128_._peg_._453, 1580_._128_._peg_._1998, 1580_._128_._peg_._3, 1580_._128_._peg_._1999, 1580_._128_._peg_._4, 1580_._128_._peg_._2000, 1580_._128_._peg_._5, 1580_._128_._peg_._2001, 1580_._128_._peg_._2002, 1580_._128_._peg_._6, 1580_._128_._peg_._1480, 1580_._128_._peg_._1816, 1580_._128_._peg_._2413, 1580_._128_._peg_._1781, 1580_._128_._peg_._459, 1580_._128_._peg_._1307, 1580_._128_._peg_._1825, 1580_._128_._peg_._2402, 1580_._128_._peg_._792, 1580_._128_._peg_._1149, 1580_._128_._peg_._767, 1580_._128_._peg_._689, 1580_._128_._peg_._1857, 1580_._128_._peg_._1858, 1580_._128_._peg_._1665, 1580_._128_._peg_._451, 1580_._128_._peg_._1693, 1580_._128_._peg_._723, 1580_._128_._peg_._159, 1580_._128_._peg_._1433, 1580_._128_._peg_._1926, 1580_._128_._peg_._1923, 1580_._128_._peg_._1924, 1580_._128_._peg_._1925, 1580_._128_._peg_._1536, 1580_._128_._peg_._1755, 1580_._128_._peg_._2375, 1580_._128_._peg_._1587, 1580_._128_._peg_._2045, 1580_._128_._peg_._279, 1580_._128_._peg_._929, 1580_._128_._peg_._1687, 1580_._128_._peg_._1776, 1580_._128_._peg_._1893, 1580_._128_._peg_._1799, 1580_._128_._peg_._854, 1580_._128_._peg_._1287, 1580_._128_._peg_._1552, 1580_._128_._peg_._1599, 1580_._128_._peg_._2034, 1580_._128_._peg_._2213, 1580_._128_._peg_._1572, 1580_._128_._peg_._1655, 1580_._128_._peg_._1656